Pathway: Metabolic pathways - Calonectris borealis (Cory's shearwater) (part 13 of 13)
KEGG pathway cbor01100
Organism: Calonectris borealis (Cory's shearwater) (Eukaryotes > Animals > Birds > other Neoaves)
The steps and any description are KEGG's general ones. This genome's genes are matched to them by orthology.
Only part of this genome's gene assignments is listed here.

Further reactions:
* Sialyl-3-paragloboside <=> IV3NeuAc,III3Fuc-nLc4Cer. GDP-L-fucose + Sialyl-3-paragloboside <=> GDP + IV3NeuAc,III3Fuc-nLc4Cer (R06075, EC 2.4.1.65, 2.4.1.-). Catalysed by galactoside 3(4)-fucosyltransferase 3: FUT6; galactoside alpha-1,3-fucosyltransferase 7: FUT7 (142091237).
* Fuc-Lc4Cer <=> Lc4Cer. GDP-L-fucose + Lc4Cer <=> GDP + Fuc-Lc4Cer (R06155, EC 2.4.1.65). Catalysed by galactoside 3(4)-fucosyltransferase 3: FUT6.
* Type IA glycolipid <=> ALeb glycolipid. GDP-L-fucose + Type IA glycolipid <=> GDP + ALeb glycolipid (R06162, EC 2.4.1.65). Catalysed by galactoside 3(4)-fucosyltransferase 3: FUT6.
* L-Allothreonine <=> Glycine. L-Allothreonine <=> Glycine + Acetaldehyde (R06171, EC 4.1.2.48). Catalysed by threonine aldolase: 142090855.
* 20-HETE <=> Arachidonate. Arachidonate + [Reduced NADPH---hemoprotein reductase] + Oxygen <=> 20-HETE + [Oxidized NADPH---hemoprotein reductase] + H2O (R07041, EC 1.14.14.80). Catalysed by long-chain fatty acid omega-monooxygenase: CYP2U1 (142082082).
* 11H-14,15-EETA <=> 15(S)-HPETE. 15(S)-HPETE <=> 11H-14,15-EETA (R07043, EC 1.14.14.1). Catalysed by cytochrome P450 family 2 subfamily C: 142091170; cytochrome P450 family 2 subfamily J: 142084730, 142084731.
* 15(S)-HPETE <=> (15S)-15-Hydroxy-5,8,11-cis-13-trans-eicosatetraenoate. 2 Glutathione + 15(S)-HPETE <=> Glutathione disulfide + (15S)-15-Hydroxy-5,8,11-cis-13-trans-eicosatetraenoate + H2O (R07035, EC 1.11.1.12). Catalysed by phospholipid-hydroperoxide glutathione peroxidase: GPX4.
* 15(S)-HPETE <=> 15H-11,12-EETA (R07042, EC 1.14.14.1). Catalysed by cytochrome P450 family 2 subfamily C: 142091170; cytochrome P450 family 2 subfamily J: 142084730, 142084731.
* 15H-11,12-EETA <=> 11,12,15-THETA. 15H-11,12-EETA + H2O <=> 11,12,15-THETA (R07044, EC 1.14.14.1). Catalysed by cytochrome P450 family 2 subfamily J: 142084730, 142084731.
* 11H-14,15-EETA <=> 11,14,15-THETA. 11H-14,15-EETA + H2O <=> 11,14,15-THETA (R07045, EC 1.14.14.1). Catalysed by cytochrome P450 family 2 subfamily J: 142084730, 142084731.
* 19(S)-HETE <=> Arachidonate. Arachidonate + [Reduced NADPH---hemoprotein reductase] + Oxygen <=> 19(S)-HETE + [Oxidized NADPH---hemoprotein reductase] + H2O (R07046, EC 1.14.14.1, 1.14.14.80). Catalysed by cytochrome P450 family 2 subfamily J: 142084730, 142084731; long-chain fatty acid omega-monooxygenase: CYP2U1.
* 9(10)-EpOME <=> Linoleate. Linoleate + Oxygen + NADPH + H+ <=> 9(10)-EpOME + NADP+ + H2O (R07055, EC 1.14.14.1). Catalysed by cytochrome P450 family 2 subfamily C: 142091170; cytochrome P450 family 2 subfamily J: 142084730, 142084731; cytochrome P450 family 3 subfamily A: 142089184, 142089185.
* 12(13)-EpOME <=> Linoleate. Linoleate + Oxygen + NADPH + H+ <=> 12(13)-EpOME + NADP+ + H2O (R07056, EC 1.14.14.1). Catalysed by cytochrome P450 family 2 subfamily C: 142091170; cytochrome P450 family 2 subfamily J: 142084730, 142084731; cytochrome P450 family 3 subfamily A: 142089184, 142089185.
* 1-(1-Alkenyl)-sn-glycero-3-phosphoethanolamine <=> O-1-Alk-1-enyl-2-acyl-sn-glycero-3-phosphoethanolamine. O-1-Alk-1-enyl-2-acyl-sn-glycero-3-phosphoethanolamine + H2O <=> 1-(1-Alkenyl)-sn-glycero-3-phosphoethanolamine + Carboxylate (R07379, EC 3.1.1.4). Catalysed by secretory phospholipase A2: PLA2G12A, PLA2G12B, 142089063, PLA2G1B, PLA2G3, PROCA1, 142091506, 142092492, 142092501, 142092502; phospholipase B1, membrane-associated: PLB1; cytosolic phospholipase A2: 142083047, PLA2G4F, 142083049, 142083050, 142083051, 142083056, 142083207, 142083208, 142083209, PLA2G4A; calcium-independent phospholipase A2: PLA2G6.
* 1-(1-Alkenyl)-sn-glycero-3-phosphoethanolamine <=> 1-(1-Alkenyl)-sn-glycerol. 1-(1-Alkenyl)-sn-glycero-3-phosphoethanolamine + H2O <=> 1-(1-Alkenyl)-sn-glycerol + Ethanolamine phosphate (R07380, EC 3.1.4.-). Catalysed by ectonucleotide pyrophosphatase/phosphodiesterase family member 6: ENPP6 (142081906).
* 1-(1-Alkenyl)-sn-glycero-3-phosphoethanolamine <=> 1-(1-Alkenyl)-sn-glycero-3-phosphate. 1-(1-Alkenyl)-sn-glycero-3-phosphoethanolamine + H2O <=> 1-(1-Alkenyl)-sn-glycero-3-phosphate + Ethanolamine (R07388, EC 3.1.4.39). Catalysed by ectonucleotide pyrophosphatase/phosphodiesterase family member 2: ENPP2 (142078554); lysophospholipase D: GDPD1 (142090494).
* 4-Fluoromuconolactone <=> 2-Maleylacetate. 4-Fluoromuconolactone + H2O <=> 2-Maleylacetate + Hydrofluoric acid (R08121, EC 3.1.1.45). Catalysed by carboxymethylenebutenolidase: 142078237, 142079010.
* 9-cis-Retinol <=> 9-cis-Retinal. 9-cis-Retinol + NAD+ <=> 9-cis-Retinal + NADH + H+ (R08382, EC 1.1.1.315). Catalysed by 11-cis-retinol dehydrogenase / 3alpha-hydroxysteroid dehydrogenase: RDH5.
* 9-cis-Retinal <=> 9-cis-Retinoic acid. 9-cis-Retinal + Oxygen + H2O <=> 9-cis-Retinoic acid + Hydrogen peroxide (R08384, EC 1.2.3.1). Catalysed by aldehyde oxidase: AOX1.
* 9-cis-Retinal <=> 9-cis-Retinoic acid. 9-cis-Retinal + NAD+ + H2O <=> 9-cis-Retinoic acid + NADH + H+ (R08385, EC 1.2.1.36). Catalysed by retinal dehydrogenase: ALDH1A1, ALDH1A3, ALDH1A2.
* 9-cis-Retinol <=> 9-cis-Retinal. 9-cis-Retinol + NADP+ <=> 9-cis-Retinal + NADPH + H+ (R08383, EC 1.1.1.-). Catalysed by dehydrogenase/reductase SDR family member 4: 142074574; retinol dehydrogenase 12: RDH12.
* Allopregnanolone <=> 5alpha-Pregnane-3alpha,17alpha-diol-20-one. Allopregnanolone + [Reduced NADPH---hemoprotein reductase] + Oxygen <=> 5alpha-Pregnane-3alpha,17alpha-diol-20-one + [Oxidized NADPH---hemoprotein reductase] + H2O (R13213, EC 1.14.14.19). Catalysed by steroid 17alpha-monooxygenase / 17alpha-hydroxyprogesterone deacetylase: CYP17A1.
* N-Acetyl-D-galactosamine <=> N-Acetyl-alpha-D-galactosamine 1-phosphate. N-Acetyl-D-galactosamine + ATP <=> N-Acetyl-alpha-D-galactosamine 1-phosphate + ADP (R08967, EC 2.7.1.157). Catalysed by N-acetylgalactosamine kinase: GALK2 (142086705).
* Links Long-chain acyl-CoA and CoA. Long-chain acyl-CoA + H2O <=> Long-chain fatty acid + CoA (R09450, EC 3.1.2.2). Catalysed by acyl-coenzyme A thioesterase 1/2/4: 142083024, 142083025, 142083057, 142083204, 142083205, 142083206; acyl-coenzyme A thioesterase THEM4: 142094061; acyl-coenzyme A thioesterase 7: ACOT7; acyl-coenzyme A thioesterase MBLAC2: MBLAC2 (142075283).
* FADH2 <=> FAD. FAD + NADPH + H+ <=> FADH2 + NADP+ (R09520, EC 1.5.1.30). Catalysed by biliverdin reductase / flavin reductase: BLVRB.
* Phosphatidylinositol-3,4,5-trisphosphate <=> 1-Phosphatidyl-1D-myo-inositol 3,4-bisphosphate. Phosphatidylinositol-3,4,5-trisphosphate + H2O <=> 1-Phosphatidyl-1D-myo-inositol 3,4-bisphosphate + Orthophosphate (R09827, EC 3.1.3.36, 3.1.3.86). Catalysed by inositol polyphosphate 5-phosphatase INPP5B/F: OCRL, INPP5B; phosphatidylinositol-3,4,5-trisphosphate 5-phosphatase 1: INPP5D (142085747); phosphatidylinositol-3,4,5-trisphosphate 5-phosphatase 2: INPPL1 (142077993), 142087569; inositol polyphosphate 5-phosphatase INPP5E: INPP5E; synaptojanin: SYNJ2, SYNJ1.
* Leukotriene C4 <=> Leukotriene D4. Leukotriene C4 + H2O <=> Leukotriene D4 + L-Glutamate (R09875, EC 3.4.19.14). Catalysed by gamma-glutamyltranspeptidase / glutathione hydrolase / leukotriene-C4 hydrolase: GGT1, GGT5.
* 2,3-Epoxymenaquinone <=> Menaquinol. 2,3-Epoxymenaquinone + Gla protein + H2O <=> Menaquinol + Gla protein precursor + CO2 + Oxygen (R09991, EC 4.1.1.90). Catalysed by vitamin K-dependent gamma-carboxylase: GGCX.
* 2,3-Epoxymenaquinone <=> Menaquinone. 2,3-Epoxymenaquinone + Dithiothreitol <=> Menaquinone + Oxidized dithiothreitol + H2O (R09992, EC 1.17.4.4). Catalysed by vitamin-K-epoxide reductase (warfarin-sensitive): 142074640, VKORC1L1.
* Linamarin <=> Acetone cyanohydrin. Linamarin + H2O <=> Acetone cyanohydrin + beta-D-Glucose (R10040, EC 3.2.1.21). Catalysed by beta-glucosidase: 142092844; beta-glucosidase: 142081920.
* N-Acetylaspartylglutamylglutamate <=> N-Acetylaspartylglutamate. N-Acetylaspartylglutamylglutamate + H2O <=> N-Acetylaspartylglutamate + L-Glutamate (R10688, EC 3.4.17.21). Catalysed by glutamate carboxypeptidase II (folate hydrolase 1): 142077983.
* N-Acetylaspartylglutamate <=> N-Acetyl-L-aspartate. ATP + N-Acetyl-L-aspartate + L-Glutamate <=> ADP + Orthophosphate + N-Acetylaspartylglutamate (R10678, EC 6.3.2.41). Catalysed by beta-citrylglutamate/N-acetylaspartylglutamate synthase: RIMKLB.
* N-Acetylaspartylglutamate <=> N-Acetyl-L-aspartate. N-Acetylaspartylglutamate + H2O <=> N-Acetyl-L-aspartate + L-Glutamate (R10687, EC 3.4.17.21). Catalysed by glutamate carboxypeptidase II (folate hydrolase 1): 142077983.
* Very-long-chain (3R)-3-hydroxyacyl-CoA <=> Very-long-chain 3-oxoacyl-CoA. Very-long-chain (3R)-3-hydroxyacyl-CoA + NADP+ <=> Very-long-chain 3-oxoacyl-CoA + NADPH + H+ (R10826, EC 1.1.1.330). Catalysed by 17beta-estradiol 17-dehydrogenase / very-long-chain 3-oxoacyl-CoA reductase: HSD17B12.
* Very-long-chain (3R)-3-hydroxyacyl-CoA <=> Very-long-chain trans-2,3-dehydroacyl-CoA. Very-long-chain (3R)-3-hydroxyacyl-CoA <=> Very-long-chain trans-2,3-dehydroacyl-CoA + H2O (R10827, EC 4.2.1.134). Catalysed by very-long-chain (3R)-3-hydroxyacyl-CoA dehydratase: HACD4 (142075865), HACD1 (142079530), HACD2 (142083448), HACD3 (142086591).
* 1-Phosphatidyl-1D-myo-inositol 3,5-bisphosphate <=> 1-Phosphatidyl-1D-myo-inositol 5-phosphate. 1-Phosphatidyl-1D-myo-inositol 3,5-bisphosphate + H2O <=> 1-Phosphatidyl-1D-myo-inositol 5-phosphate + Orthophosphate (R10928, EC 3.1.3.95). Catalysed by myotubularin: MTM1; myotubularin-related protein 1/2: MTMR2 (142077858), MTMR1 (142087730); myotubularin-related protein 3/4: MTMR3 (142089998), MTMR4 (142090712); myotubularin-related protein 6/7/8: MTMR6 (142077784), MTMR7 (142081874), MTMR8 (142087835); myotubularin-related protein 14: MTMR14 (142086171).
* 1-Phosphatidyl-1D-myo-inositol 5-phosphate <=> 1-Phosphatidyl-D-myo-inositol 4,5-bisphosphate. ATP + 1-Phosphatidyl-1D-myo-inositol 5-phosphate <=> ADP + 1-Phosphatidyl-D-myo-inositol 4,5-bisphosphate (R05803, EC 2.7.1.149). Catalysed by 1-phosphatidylinositol-5-phosphate 4-kinase: PIP4K2C (142073780), PIP4K2A (142079552), PIP4K2B (142091933).
* (S)-2-Aminobutanoate <=> 2-Oxobutanoate. (S)-2-Aminobutanoate + 2-Oxoglutarate <=> 2-Oxobutanoate + L-Glutamate (R10991, EC 2.6.1.42). Catalysed by branched-chain amino acid aminotransferase: 142074313, 142076683, BCAT1.
* (S)-2-Aminobutanoate <=> 2-Oxobutanoate. L-Alanine + 2-Oxobutanoate <=> Pyruvate + (S)-2-Aminobutanoate (R10992, EC 2.6.1.44). Catalysed by alanine-glyoxylate transaminase / (R)-3-amino-2-methylpropionate-pyruvate transaminase: AGXT2.
* (S)-2-Aminobutanoate <=> gamma-L-Glutamyl-L-2-aminobutyrate. ATP + L-Glutamate + (S)-2-Aminobutanoate <=> ADP + Orthophosphate + gamma-L-Glutamyl-L-2-aminobutyrate (R10993, EC 6.3.2.2). Catalysed by glutamate---cysteine ligase catalytic subunit: GCLC; glutamate---cysteine ligase regulatory subunit: GCLM.
* gamma-L-Glutamyl-L-2-aminobutyrate <=> Ophthalmate. ATP + gamma-L-Glutamyl-L-2-aminobutyrate + Glycine <=> ADP + Orthophosphate + Ophthalmate (R10994, EC 6.3.2.3). Catalysed by glutathione synthase: GSS.
* 1-Phosphatidyl-1D-myo-inositol 3,5-bisphosphate <=> 1-Phosphatidyl-1D-myo-inositol 3-phosphate. 1-Phosphatidyl-1D-myo-inositol 3,5-bisphosphate + H2O <=> 1-Phosphatidyl-1D-myo-inositol 3-phosphate + Orthophosphate (R12124, EC 3.1.3.-). Catalysed by phosphatidylinositol 3,5-bisphosphate 5-phosphatase: FIG4 (142080371).
* Polyprenol <=> Dolichol. Dolichol + NADP+ <=> Polyprenol + NADPH + H+ (R12299, EC 1.3.1.94). Catalysed by 3-oxo-5-alpha-steroid 4-dehydrogenase 3 / polyprenol reductase: SRD5A3.
* Dolichol <=> Dolichyl phosphate. CTP + Dolichol <=> CDP + Dolichyl phosphate (R01018, EC 2.7.1.108). Catalysed by dolichol kinase: DOLK (142091288).
* Dolichol <=> Dolichal. Dolichol + NADP+ <=> Dolichal + NADPH + H+ (R13403, EC 1.1.1.441). Catalysed by polyprenol dehydrogenase [NAD(P)H]: DHRSX (142073787).
* Dolichal <=> ditrans,polycis-Polyprenal. Dolichal + NADP+ <=> ditrans,polycis-Polyprenal + NADPH + H+ (R13444, EC 1.3.1.94). Catalysed by 3-oxo-5-alpha-steroid 4-dehydrogenase 3 / polyprenol reductase: SRD5A3.
* C22972 <=> C22966 + Hexadecanoic acid. C22972 + H2O <=> C22966 + Hexadecanoic acid (R12687, EC 3.-.-.-). Catalysed by GPI inositol-deacylase: PGAP1.
* C22966 <=> C22967. C22966 + H2O <=> C22967 + Unsaturated fatty acid (R13395, EC 3.1.1.-). Catalysed by post-GPI attachment to proteins factor 3: PGAP3.
* Daidzin <=> Daidzein. Daidzin + H2O <=> Daidzein + beta-D-Glucose (R13051, EC 3.2.1.21). Catalysed by beta-glucosidase: 142092844; beta-glucosidase: 142081920.
* Type II A antigen <=> III3,IV2Fuca,IV3GalNAca-nLc4-Cer. Type II A antigen + GDP-L-fucose <=> III3,IV2Fuca,IV3GalNAca-nLc4-Cer + GDP (R13173, EC 2.4.1.65). Catalysed by galactoside 3(4)-fucosyltransferase 3: FUT6.
* 5alpha-Pregnane-3,20-dione <=> 5alpha-Pregnan-17alpha-ol-3,20-dione. 5alpha-Pregnane-3,20-dione + [Reduced NADPH---hemoprotein reductase] + Oxygen <=> 5alpha-Pregnan-17alpha-ol-3,20-dione + [Oxidized NADPH---hemoprotein reductase] + H2O (R13212, EC 1.14.14.19). Catalysed by steroid 17alpha-monooxygenase / 17alpha-hydroxyprogesterone deacetylase: CYP17A1.
* (GlcN)1 (Man)3 (EtN)2 (P)2 (protein)1 (Ino-P)1 <=> (GalNAc)1 (GlcN)1 (Man)3 (EtN)2 (P)2 (protein)1 (Ino-P)1. UDP-N-acetyl-D-galactosamine + G13046 <=> UDP + G13350 (R13390). Catalysed by post-GPI attachment to proteins factor 4: PGAP4 (142075537).
* Polyprenol <=> ditrans,polycis-Polyprenal. Polyprenol + NAD+ <=> ditrans,polycis-Polyprenal + NADH + H+ (R13402, EC 1.1.1.441). Catalysed by polyprenol dehydrogenase [NAD(P)H]: DHRSX.
* 21-Deoxycortisol <=> 11beta-Hydroxyandrost-4-ene-3,17-dione. 21-Deoxycortisol + [Reduced NADPH---hemoprotein reductase] + Oxygen <=> 11beta-Hydroxyandrost-4-ene-3,17-dione + Acetate + [Oxidized NADPH---hemoprotein reductase] + H2O (R13460, EC 1.14.14.32). Catalysed by steroid 17alpha-monooxygenase / 17alpha-hydroxyprogesterone deacetylase: CYP17A1.
* Acyl-[acyl-carrier protein] + Malonyl-[acyl-carrier protein] <=> 3-Oxoacyl-[acyl-carrier protein] + CO2 + Acyl-carrier protein (R02768, EC 2.3.1.179). Catalysed by 3-oxoacyl-[acyl-carrier-protein] synthase II: OXSM.

Other genes on the map:
* UQCRFS1 (142087246): (RefSeq) cytochrome b-c1 complex subunit Rieske, mitochondrial [K00411; EC 7.1.1.8]
* CYC1 (142078455): ubiquinol-cytochrome c reductase cytochrome c1 subunit [K00413]
* UQCRC1 (142086218): ubiquinol-cytochrome c reductase core subunit 1 [K00414]
* UQCRC2 (142089108): ubiquinol-cytochrome c reductase core subunit 2 [K00415]
* UQCRH (142084825): ubiquinol-cytochrome c reductase subunit 6 [K00416]
* UQCRQ (142088795): ubiquinol-cytochrome c reductase subunit 8 [K00418]
* UQCR10 (142090004): ubiquinol-cytochrome c reductase subunit 9 [K00419]
* UQCR11 (142093717): ubiquinol-cytochrome c reductase subunit 10 [K00420]
* SCD5 (142082120): (RefSeq) stearoyl-CoA desaturase 5 isoform X1 [K00507; EC 1.14.19.1]
* SCD (142084222): (RefSeq) stearoyl-CoA desaturase [K00507; EC 1.14.19.1]
* 142091366: galactosylgalactosylxylosylprotein 3-beta-glucuronosyltransferase 1-like [K00735; EC 2.4.1.135]
* B3GAT1 (142092691): (RefSeq) galactosylgalactosylxylosylprotein 3-beta-glucuronosyltransferase 1 isoform X1 [K00735; EC 2.4.1.135]
* ST6GAL2 (142075908): (RefSeq) beta-galactoside alpha-2,6-sialyltransferase 2 [K00779; EC 2.4.3.1]
* ATP4A (142074363): (RefSeq) potassium-transporting ATPase alpha chain 1 [K01542; EC 7.2.2.19]
* ATP4B (142078095): (RefSeq) LOW QUALITY PROTEIN: potassium-transporting ATPase subunit beta [K01543; EC 7.2.2.19]
* ATP12A (142092525): (RefSeq) potassium-transporting ATPase alpha chain 2 [K01544; EC 7.2.2.19]
* GLCE (142086559): (RefSeq) D-glucuronyl C5-epimerase isoform X1 [K01793; EC 5.1.3.17]
* ATP5PB (142093305): F-type H+-transporting ATPase subunit b [K02127]
* ATP5MC2 (142073710): F-type H+-transporting ATPase subunit c [K02128]
* ATP5MC3 (142083616): F-type H+-transporting ATPase subunit c [K02128]
* ATP5MC1 (142091895): F-type H+-transporting ATPase subunit c [K02128]
* ATP5ME (142075796): F-type H+-transporting ATPase subunit e [K02129]
* ATP5MF (142089209): F-type H+-transporting ATPase subunit f [K02130]
* 142074723: ATP synthase F(1) complex subunit alpha, mitochondrial [K02132]
* ATP5F1B (142073693): (RefSeq) ATP synthase F(1) complex subunit beta, mitochondrial isoform X1 [K02133; EC 7.1.2.2]
* ATP5F1D (142094025): F-type H+-transporting ATPase subunit delta [K02134]
* ATP5F1E (142089760): F-type H+-transporting ATPase subunit epsilon [K02135]
* ATP5F1C (142079287): F-type H+-transporting ATPase subunit gamma [K02136]
* ATP5PO (142092280): F-type H+-transporting ATPase subunit O [K02137]
* ATP5PD (142091018): F-type H+-transporting ATPase subunit d [K02138]
* ATP5MG (142092601): F-type H+-transporting ATPase subunit g [K02140]
* ATP6V1H (142078778): V-type H+-transporting ATPase subunit H [K02144]
* ATP6V1A (142089438): (RefSeq) V-type proton ATPase catalytic subunit A isoform X1 [K02145; EC 7.1.2.2]
* 142094036: V-type proton ATPase catalytic subunit A-like [K02145; EC 7.1.2.2]
* ATP6V0D2 (142078667): V-type H+-transporting ATPase subunit d [K02146]
* ATP6V0D1 (142087115): V-type H+-transporting ATPase subunit d [K02146]
* ATP6V1B1 (142082377): V-type H+-transporting ATPase subunit B [K02147]
* ATP6V1B2 (142093619): V-type H+-transporting ATPase subunit B [K02147]
* ATP6V1C1 (142078587): V-type H+-transporting ATPase subunit C [K02148]
* ATP6V1C2 (142080137): V-type H+-transporting ATPase subunit C [K02148]
* ATP6V1D (142082974): V-type H+-transporting ATPase subunit D [K02149]
* ATP6V1E1 (142086471): V-type H+-transporting ATPase subunit E [K02150]
* ATP6V1F (142078610): V-type H+-transporting ATPase subunit F [K02151]
* ATP6V1G3 (142085040): V-type H+-transporting ATPase subunit G [K02152]
* ATP6V1G1 (142091342): V-type H+-transporting ATPase subunit G [K02152]
* ATP6V0E1 (142088744): V-type H+-transporting ATPase subunit e [K02153]
* ATP6V0A4 (142087700): V-type H+-transporting ATPase subunit a [K02154]
* TCIRG1 (142088303): V-type H+-transporting ATPase subunit a [K02154]
* ATP6V0A2 (142090238): V-type H+-transporting ATPase subunit a [K02154]
* ATP6V0A1 (142092008): V-type H+-transporting ATPase subunit a [K02154]
* ATP6V0C (142089354): V-type H+-transporting ATPase 16kDa proteolipid subunit [K02155]
* COX11 (142090974): cytochrome c oxidase assembly protein subunit 11 [K02258]
* COX17 (142089709): cytochrome c oxidase assembly protein subunit 17 [K02260]
* COX4I1 (142087376): cytochrome c oxidase subunit 4 [K02263]
* COX5A (142086857): cytochrome c oxidase subunit 5a [K02264]
* COX5B (142093521): cytochrome c oxidase subunit 5b [K02265]
* 142074641: cytochrome c oxidase subunit 6a [K02266]
* COX6A1 (142090059): cytochrome c oxidase subunit 6a [K02266]
* COX6B1 (142074398): cytochrome c oxidase subunit 6b [K02267]
* COX6C (142078606): cytochrome c oxidase subunit 6c [K02268]
* COX7A2 (142080246): cytochrome c oxidase subunit 7a [K02270]
* COX7A2L (142080848): cytochrome c oxidase subunit 7a [K02270]
* COX7B (142087812): cytochrome c oxidase subunit 7b [K02271]
* COX7C (142075173): cytochrome c oxidase subunit 7c [K02272]
* GNPDA2 (142081817): (RefSeq) glucosamine-6-phosphate deaminase 2 isoform X1 [K02564; EC 3.5.99.6]
* GNPDA1 (142088790): (RefSeq) glucosamine-6-phosphate deaminase 1 [K02564; EC 3.5.99.6]
* NDST1 (142088899): (RefSeq) bifunctional heparan sulfate N-deacetylase/N-sulfotransferase 1 [K02576; EC 3.5.1.-, 2.8.2.8]
* NDST2 (142084521): (RefSeq) bifunctional heparan sulfate N-deacetylase/N-sulfotransferase 2 isoform X1 [K02577; EC 3.5.1.-, 2.8.2.8]
* 142082263: bifunctional heparan sulfate N-deacetylase/N-sulfotransferase 3 isoform X1 [K02578; EC 3.5.1.-, 2.8.2.8]
* 142082265: bifunctional heparan sulfate N-deacetylase/N-sulfotransferase 4 [K02579; EC 3.5.1.-, 2.8.2.8]
* SLC33A1 (142085497): MFS transporter, PAT family, solute carrier family 33 (acetyl-CoA transportor), member 1 [K03372; EC 2.3.1.-]
* ATP6V0B (142084868): V-type H+-transporting ATPase 21kDa proteolipid subunit [K03661]
* ATP6AP1 (142082604): V-type H+-transporting ATPase S1 subunit [K03662]
* ST3GAL6 (142090116): (RefSeq) type 2 lactosamine alpha-2,3-sialyltransferase isoform X1 [K03792; EC 2.4.3.6]
* NDUFS4 (142075628): NADH dehydrogenase (ubiquinone) Fe-S protein 4 [K03937]
* NDUFS5 (142092818): NADH dehydrogenase (ubiquinone) Fe-S protein 5 [K03938]
* NDUFS6 (142078954): NADH dehydrogenase (ubiquinone) Fe-S protein 6 [K03939]
* NDUFV3 (142092765): NADH dehydrogenase (ubiquinone) flavoprotein 3 [K03944]
* NDUFA1 (142087762): NADH dehydrogenase (ubiquinone) 1 alpha subcomplex subunit 1 [K03945]
* NDUFA2 (142088563): NADH dehydrogenase (ubiquinone) 1 alpha subcomplex subunit 2 [K03946]
* COXFA4L2 (142073598): NADH dehydrogenase (ubiquinone) 1 alpha subcomplex subunit 4 [K03948]
* COXFA4 (142079451): NADH dehydrogenase (ubiquinone) 1 alpha subcomplex subunit 4 [K03948]
* NDUFA5 (142080795): NADH dehydrogenase (ubiquinone) 1 alpha subcomplex subunit 5 [K03949]
* NDUFA6 (142083765): NADH dehydrogenase (ubiquinone) 1 alpha subcomplex subunit 6 [K03950]
* NDUFA7 (142093823): NADH dehydrogenase (ubiquinone) 1 alpha subcomplex subunit 7 [K03951]
* NDUFA8 (142091473): NADH dehydrogenase (ubiquinone) 1 alpha subcomplex subunit 8 [K03952]
* NDUFA9 (142087982): NADH dehydrogenase (ubiquinone) 1 alpha subcomplex subunit 9 [K03953]
* NDUFA10 (142083818): NADH dehydrogenase (ubiquinone) 1 alpha subcomplex subunit 10 [K03954]
* NDUFAB1 (142089305): NADH dehydrogenase (ubiquinone) 1 alpha/beta subcomplex 1, acyl-carrier protein [K03955]
* NDUFA11 (142094005): NADH dehydrogenase (ubiquinone) 1 alpha subcomplex subunit 11 [K03956]
* NDUFB1 (142082783): NADH dehydrogenase (ubiquinone) 1 beta subcomplex subunit 1 [K03957]
* NDUFB2 (142085793): NADH dehydrogenase (ubiquinone) 1 beta subcomplex subunit 2 [K03958]
* NDUFB3 (142083706): NADH dehydrogenase (ubiquinone) 1 beta subcomplex subunit 3 [K03959]
* NDUFB4 (142089662): NADH dehydrogenase (ubiquinone) 1 beta subcomplex subunit 4 [K03960]
* NDUFB5 (142085426): NADH dehydrogenase (ubiquinone) 1 beta subcomplex subunit 5 [K03961]
* NDUFB7 (142077014): NADH dehydrogenase (ubiquinone) 1 beta subcomplex subunit 7 [K03963]
* NDUFB9 (142078533): NADH dehydrogenase (ubiquinone) 1 beta subcomplex subunit 9 [K03965]
* NDUFB10 (142089274): NADH dehydrogenase (ubiquinone) 1 beta subcomplex subunit 10 [K03966]
* NDUFC1 (142082199): NADH dehydrogenase (ubiquinone) 1 subunit C1 [K03967]
* NDUFC2 (142077923): NADH dehydrogenase (ubiquinone) 1 subunit C2 [K03968]
* GPAA1 (142078449): GPI-anchor transamidase subunit GAA1 [K05289]
* PIGK (142084886): GPI-anchor transamidase subunit K [K05290]
* PIGS (142090578): GPI-anchor transamidase subunit S [K05291]
* PIGT (142089650): GPI-anchor transamidase subunit T [K05292]
* PIGU (142089576): GPI-anchor transamidase subunit U [K05293]
* CYCS (142079399): cytochrome c [K08738]
* 142083629: cytochrome c [K08738]
* B4GALNT3 (142082833): (RefSeq) beta-1,4-N-acetylgalactosaminyltransferase 3 [K09656; EC 2.4.1.244]
* B4GALNT4 (142088465): (RefSeq) N-acetyl-beta-glucosaminyl-glycoprotein 4-beta-N-acetylgalactosaminyltransferase 1 [K09657; EC 2.4.1.244]
* CHST8 (142087285): carbohydrate 4-sulfotransferase 8 [K09672; EC 2.8.2.-]
* CHST9 (142078808): carbohydrate 4-sulfotransferase 9 [K09673; EC 2.8.2.-]
* CHST10 (142074882): carbohydrate 3-sulfotransferase 10 [K09674; EC 2.8.2.-]
* B3GAT2 (142080232): (RefSeq) galactosylgalactosylxylosylprotein 3-beta-glucuronosyltransferase 2 [K10157; EC 2.4.1.135]
* 142088248: acyl-CoA (8-3)-desaturase-like [K10224; EC 1.14.19.44]
* 142088249: acyl-CoA (8-3)-desaturase-like [K10224; EC 1.14.19.44]
* 142088255: acyl-CoA (8-3)-desaturase-like isoform X1 [K10224; EC 1.14.19.44]
* NDUFB11 (142074286): NADH dehydrogenase (ubiquinone) 1 beta subcomplex subunit 11 [K11351]
* NDUFA12 (142082763): NADH dehydrogenase (ubiquinone) 1 alpha subcomplex subunit 12 [K11352]
* NDUFA13 (142093965): NADH dehydrogenase (ubiquinone) 1 alpha subcomplex subunit 13 [K11353]
* PFKFB1 (142074262): (RefSeq) 6-phosphofructo-2-kinase/fructose-2, 6-bisphosphatase 1 [K19028; EC 2.7.1.105, 3.1.3.46]
* PFKFB2 (142093279): (RefSeq) 6-phosphofructo-2-kinase/fructose-2, 6-bisphosphatase 2 isoform X1 [K19029; EC 2.7.1.105, 3.1.3.46]
* 142086311: 6-phosphofructo-2-kinase/fructose-2, 6-bisphosphatase 4 isoform X1 [K19030; EC 2.7.1.105, 3.1.3.46]

Modules complete in this genome:
* Steroid hormone biosynthesis, cholesterol => pregnenolone => progesterone (M00107)
* C19/C18-Steroid hormone biosynthesis, pregnenolone => androstenedione => estrone (M00110)
* Serine biosynthesis, glycerate-3P => serine (M00020)
* GABA (gamma-Aminobutyrate) shunt (M00027)
* Thyroid hormone biosynthesis, tyrosine => triiodothyronine/thyroxine (M00043)
* C10-C20 isoprenoid biosynthesis, non-plant eukaryotes (M00367)
* Urea cycle (M00029)
* Methionine degradation (M00035)
* Ubiquinone biosynthesis, eukaryotes, 4-hydroxybenzoate + polyprenyl-PP => ubiquinone (M00128)
* Ascorbate biosynthesis, animals, glucose-1P => ascorbate (M00129)
* Pyrimidine degradation, uracil => beta-alanine, thymine => 3-aminoisobutanoate (M00046)
* Adenine ribonucleotide biosynthesis, IMP => ADP,ATP (M00049)
* Guanine ribonucleotide biosynthesis, IMP => GDP,GTP (M00050)
* Pyrimidine ribonucleotide biosynthesis, UMP => UDP/UTP,CDP/CTP (M00052)
* Inositol phosphate metabolism, PI=> PIP2 => Ins(1,4,5)P3 => Ins(1,3,4,5)P4 (M00130)
* Inositol phosphate metabolism, Ins(1,3,4,5)P4 => Ins(1,3,4)P3 => myo-inositol (M00131)
* Inositol phosphate metabolism, Ins(1,3,4)P3 => phytate (M00132)
* Polyamine biosynthesis, arginine => ornithine => putrescine (M00134)
* Lysine degradation, lysine => saccharopine => acetoacetyl-CoA (M00032)
* Deoxyribonucleotide biosynthesis, ADP/GDP/CDP/UDP => dATP/dGTP/dCTP/dUTP (M00053)
* Methionine salvage pathway (M00034)
* Leucine degradation, leucine => acetoacetate + acetyl-CoA (M00036)
* beta-Oxidation, acyl-CoA synthesis (M00086)
* GABA biosynthesis, eukaryotes, putrescine => GABA (M00135)
* Lactosylceramide biosynthesis (M00066)
* C1-unit interconversion, eukaryotes (M00141)
* N-glycan precursor biosynthesis (M00055)
* Glycosaminoglycan biosynthesis, linkage tetrasaccharide (M00057)
* Glycosaminoglycan biosynthesis, chondroitin sulfate backbone (M00058)
* Glycosaminoglycan biosynthesis, heparan sulfate backbone (M00059)
* Cysteine biosynthesis, homocysteine + serine => cysteine (M00338)
* Melatonin biosynthesis, animals, tryptophan => serotonin => melatonin (M00037)
* Tryptophan metabolism, tryptophan => kynurenine => 2-aminomuconate (M00038)
* Catecholamine biosynthesis, tyrosine => dopamine => noradrenaline => adrenaline (M00042)
* Tyrosine degradation, tyrosine => homogentisate (M00044)
* Histidine degradation, histidine => N-formiminoglutamate => glutamate (M00045)
* Creatine pathway (M00047)
* NADH dehydrogenase (ubiquinone) Fe-S protein/flavoprotein complex, mitochondria (M00143)
* Citrate cycle, first carbon oxidation, oxaloacetate => 2-oxoglutarate (M00010)
* Glycolysis, core module involving three-carbon compounds (M00002)
* Gluconeogenesis, oxaloacetate => fructose-6P (M00003)
* Pentose phosphate pathway (Pentose phosphate cycle) (M00004)
* PRPP biosynthesis, ribose-5P => PRPP (M00005)
* Pentose phosphate pathway, oxidative phase, glucose-6P => ribulose-5P (M00006)
* Glycolysis (Embden-Meyerhof pathway), glucose => pyruvate (M00001)
* Glutathione biosynthesis, glutamate => glutathione (M00118)
* Fatty acid elongation in endoplasmic reticulum (M00415)
* Pentose phosphate pathway, non-oxidative phase, fructose-6P => ribose-5P (M00007)
* Cholecalciferol biosynthesis (M00103)
* Glucuronate pathway (uronate pathway) (M00014)
* Proline biosynthesis, glutamate => proline (M00015)
* Coenzyme A biosynthesis, pantothenate => CoA (M00120)
* C5 isoprenoid biosynthesis, mevalonate pathway (M00095)
* Acylglycerol degradation (M00098)
* Sphingosine biosynthesis (M00099)
* Sphingosine degradation (M00100)
* Cholesterol biosynthesis, FPP => cholesterol (M00101)
* Propanoyl-CoA metabolism, propanoyl-CoA => succinyl-CoA (M00741)
* UDP-Glc biosynthesis, Glc => UDP-Glc (M00549)
* Betaine biosynthesis, choline => betaine (M00555)
* Glycine cleavage system (M00621)
* Galactose degradation, Leloir pathway, galactose => alpha-D-glucose-1P (M00632)
* UDP-Gal biosynthesis, Gal => UDP-Gal (M00554)
* Sulfoglycolipids biosynthesis, ceramide/1-alkyl-2-acylglycerol => sulfatide/seminolipid (M00067)
* Glycosphingolipid biosynthesis, globo-series, LacCer => Gb4Cer (M00068)
* Glycosphingolipid biosynthesis, ganglio series, LacCer => GT3 (M00069)
* Glycosphingolipid biosynthesis, lacto-series, LacCer => Lc4Cer (M00070)
* Glycosphingolipid biosynthesis, neolacto-series, LacCer => nLc4Cer (M00071)
* N-glycosylation by oligosaccharyltransferase (M00072)
* N-glycan precursor trimming (M00073)
* N-glycan biosynthesis, complex type (M00075)
* Dermatan sulfate degradation (M00076)
* Chondroitin sulfate degradation (M00077)
* V-type ATPase, eukaryotes (M00160)
* Heparan sulfate degradation (M00078)
* Keratan sulfate degradation (M00079)
* Fatty acid biosynthesis, initiation (M00082)
* Fatty acid biosynthesis, elongation (M00083)
* Pyruvate oxidation, pyruvate => acetyl-CoA (M00307)
* Fatty acid elongation in mitochondria (M00085)
* beta-Oxidation (M00087)
* Triacylglycerol biosynthesis (M00089)
* Phosphatidylcholine (PC) biosynthesis, choline => PC (M00090)
* Phosphatidylcholine (PC) biosynthesis, PE => PC (M00091)
* Phosphatidylethanolamine (PE) biosynthesis, ethanolamine => PE (M00092)
* Ceramide biosynthesis (M00094)
* beta-Oxidation, peroxisome, VLCFA (M00861)
* Fatty acid biosynthesis in mitochondria, animals (M00873)
* Tetrahydrobiopterin biosynthesis, GTP => BH4 (M00842)
* Arginine biosynthesis, ornithine => arginine (M00844)
* Glycogen degradation, glycogen => glucose-6P (M00855)
* Glycogen biosynthesis, glucose-1P => glycogen/starch (M00854)
* Lipoic acid biosynthesis, eukaryotes, octanoyl-ACP => dihydrolipoyl-H (M00882)
* Lipoic acid biosynthesis, animals and bacteria, octanoyl-ACP => dihydrolipoyl-H => dihydrolipoyl-E2 (M00883)
* Molybdenum cofactor biosynthesis, GTP => molybdenum cofactor (M00880)
* UDP-GlcNAc biosynthesis, eukaryotes, Fru-6P => UDP-GlcNAc (M00892)
* beta-Oxidation, peroxisome, tri/dihydroxycholestanoyl-CoA => choloyl/chenodeoxycholoyl-CoA (M00862)
* Pyrimidine deoxyribonucleotide biosynthesis, UDP => dTTP (M00938)
* Proline degradation, proline => glutamate (M00970)
* Proline metabolism (M00972)
* Guanine ribonucleotide degradation, GMP => Urate (M00959)
* CMP-Neu5Ac/Neu5Gc biosynthesis, animals, UDP-GlcNAc => CMP-Neu5Ac => CMP-Neu5Gc (M00955)
* Betaine metabolism, animals, betaine => glycine (M00974)
* Adenine ribonucleotide degradation, AMP => Urate (M00958)
* NAD biosynthesis, tryptophan => quinolinate => NAD (M00912)
* GDP-L-Fuc biosynthesis, GDP-Man => GDP-L-Fuc (M01016)
* GPI-anchor remodeling (M00983)
* UDP-GlcNAc biosynthesis, GlcNAc => UDP-GlcNAc (M01003)
* GDP-Man biosynthesis, Man => GDP-Man (M01015)
* GDP-L-Fuc biosynthesis, L-Fuc => GDP-L-Fuc (M01001)
* GDP-Man biosynthesis, Fru-6P => GDP-Man (M01000)
* C19-Steroid hormone biosynthesis, pregnenolone => testosterone => dihydrotestosterone (M00976)
